Fatty acid elongation in Bdellovibrio bacteriovorus HD100
Subsystem of KBase model GCF_000196175.1, a genome-scale metabolic model of Bdellovibrio bacteriovorus HD100. It holds 17 reactions and 5 genes.
The model file names no subsystems; reactions are grouped by the subsystem or pathway that their identifiers have in BiGG, VMH, KEGG or MetaCyc, so a group may be only a fragment of its pathway.

- NAD + (S)-3-Hydroxyhexadecanoyl-CoA <=> NADH + H+ + 3-Oxopalmitoyl-CoA in the cytosol. (S)-3-Hydroxyhexadecanoyl-CoA:NAD+ oxidoreductase (EC 1.1.1.211, 1.1.1.35), encoded by BD_RS08370.
- Acetyl-CoA + Myristoyl-CoA <=> CoA + 3-Oxopalmitoyl-CoA in the cytosol. myristoyl-CoA:acetylCoA C-myristoyltransferase (EC 2.3.1.155, 2.3.1.16), encoded by BD_RS09565 and BD_RS09450 and BD_RS01860 and BD_RS08365.
- Acetyl-CoA + Hexanoyl-CoA <=> CoA + 3-Oxooctanoyl-CoA in the cytosol. Hexanoyl-CoA:acetyl-CoA C-acyltransferase (EC 2.3.1.16), encoded by BD_RS09565 and BD_RS09450 and BD_RS01860 and BD_RS08365.
- NAD + (S)-Hydroxyoctanoyl-CoA <=> NADH + H+ + 3-Oxooctanoyl-CoA in the cytosol. (S)-Hydroxyoctanoyl-CoA:NAD+ oxidoreductase (EC 1.1.1.211, 1.1.1.35), encoded by BD_RS08370.
- (S)-Hydroxydecanoyl-CoA <=> H2O + (2E)-Decenoyl-CoA in the cytosol. (S)-Hydroxydecanoyl-CoA hydro-lyase (EC 4.2.1.17, 4.2.1.74), encoded by BD_RS08370.
- (S)-3-Hydroxydodecanoyl-CoA <=> H2O + (2E)-Dodecenoyl-CoA in the cytosol. (S)-3-Hydroxydodecanoyl-CoA hydro-lyase (EC 4.2.1.17, 4.2.1.74), encoded by BD_RS08370.
- NAD + (S)-3-Hydroxytetradecanoyl-CoA <=> NADH + H+ + 3-Oxotetradecanoyl-CoA in the cytosol. (S)-3-Hydroxytetradecanoyl-CoA:NAD+ oxidoreductase (EC 1.1.1.211, 1.1.1.35), encoded by BD_RS08370.
- Acetyl-CoA + Lauroyl-CoA <=> CoA + 3-Oxotetradecanoyl-CoA in the cytosol. Lauroyl-CoA:acetyl-CoA C-acyltransferase (EC 2.3.1.16), encoded by BD_RS09565 and BD_RS09450 and BD_RS01860 and BD_RS08365.
- (S)-3-Hydroxyhexadecanoyl-CoA <=> H2O + (2E)-Hexadecenoyl-CoA in the cytosol. (S)-3-Hydroxyhexadecanoyl-CoA hydro-lyase (EC 4.2.1.17, 4.2.1.74), encoded by BD_RS08370.
- NAD + (S)-Hydroxydecanoyl-CoA <=> NADH + H+ + 3-Oxodecanoyl-CoA in the cytosol. (S)-Hydroxydecanoyl-CoA:NAD+ oxidoreductase (EC 1.1.1.211, 1.1.1.35), encoded by BD_RS08370.
- Acetyl-CoA + Octanoyl-CoA <=> CoA + 3-Oxodecanoyl-CoA in the cytosol. Octanoyl-CoA:acetyl-CoA C-acyltransferase (EC 2.3.1.16), encoded by BD_RS09565 and BD_RS09450 and BD_RS01860 and BD_RS08365.
- (S)-Hydroxyoctanoyl-CoA <=> H2O + (2E)-Octenoyl-CoA in the cytosol. (S)-Hydroxyoctanoyl-CoA hydro-lyase (EC 4.2.1.17, 4.2.1.74), encoded by BD_RS08370.
- Acetyl-CoA + Decanoyl-CoA <=> CoA + 3-Oxododecanoyl-CoA in the cytosol. Decanoyl-CoA:acetyl-CoA C-acyltransferase (EC 2.3.1.16), encoded by BD_RS09565 and BD_RS09450 and BD_RS01860 and BD_RS08365.
- NAD + (S)-3-Hydroxydodecanoyl-CoA <=> NADH + H+ + 3-Oxododecanoyl-CoA in the cytosol. (S)-3-Hydroxydodecanoyl-CoA:NAD+ oxidoreductase (EC 1.1.1.211, 1.1.1.35), encoded by BD_RS08370.
- NAD + (S)-Hydroxyhexanoyl-CoA <=> NADH + H+ + 3-Oxohexanoyl-CoA in the cytosol. (S)-Hydroxyhexanoyl-CoA:NAD+ oxidoreductase (EC 1.1.1.211, 1.1.1.35), encoded by BD_RS08370.
- Acetyl-CoA + Butyryl-CoA <=> CoA + 3-Oxohexanoyl-CoA in the cytosol. butanoyl-CoA:acetyl-CoA C-butanoyltransferase (EC 2.3.1.16, 2.3.1.9), encoded by (BD_RS09565 and BD_RS08365 and BD_RS09450 and BD_RS01860) or (BD_RS09565 and BD_RS08365 and BD_RS09450 and BD_RS01860).
- (S)-3-Hydroxytetradecanoyl-CoA <=> H2O + (2E)-Tetradecenoyl-CoA in the cytosol. (S)-3-Hydroxytetradecanoyl-CoA hydro-lyase (EC 4.2.1.17, 4.2.1.74), encoded by BD_RS08370.